Organism: Bos taurus
Category: Metabolite Pathway / Metabolic
Propagated by homology from SMP0019462

Summary:
A triglyceride (TG, triacylglycerol, TAG, or triacylglyceride) is an ester derived from glycerol and three fatty acids. Triglycerides are the main constituents of body fat in humans and other animals, as well as vegetable fat. They are also present in the blood to enable the bidirectional transference of adipose fat and blood glucose from the liver, and are a major component of human skin oils. (Wikipedia) De novo biosynthesis of triglycerides is also known as the phosphatidic acid pathway, and it is mainly associated with the liver and adipose tissue. All membrane-localized enzymes are coloured dark green in the image. First, dihydroxyacetone phosphate (or glycerone phosphate) from glycolysis is used by the cytosolic enzyme glycerol-3-phosphate dehydrogenase [NAD(+)] to synthesize sn-glycerol 3-phosphate. Second, the mitochondrial outer membrane enzyme glycerol-3-phosphate acyltransferase esterifies an acyl-group to the sn-1 position of sn-glycerol 3-phosphate to form 1-acyl-sn-glycerol 3-phosphate (lysophosphatidic acid or LPA). The next three steps are localized to the endoplasmic reticulum membrane. The enzyme 1-acyl-sn-glycerol-3-phosphate acyltransferase converts LPA into phosphatidic acid (1,2-diacyl-sn-glycerol 3-phosphate) by esterifying an acyl-group to the sn-2 position of the glycerol backbone. Next, magnesium-dependent phosphatidate phosphatase catalyzes the conversion of phosphatidic acid into diacylglycerol. Last, the enzyme diacylglycerol O-acyltransferase synthesizes triacylglycerol from diacylglycerol and a fatty acyl-CoA.

Reactions among these elements:
1. Dihydroxyacetone phosphate + NADH => Glycerol 3-phosphate + NAD; catalysed by Glycerol-3-phosphate dehydrogenase [NAD(+)], cytoplasmic (GPD1)
2. Eicosanoyl-CoA + Glycerol 3-phosphate => Coenzyme A + LysoPA(20:0/0:0); catalysed by Glycerol-3-phosphate acyltransferase (GNPAT)
3. LysoPA(20:0/0:0) + Docosahexaenoyl-CoA => Coenzyme A + PA(20:0/22:6(4Z,7Z,10Z,13Z,16Z,19Z)); catalysed by 1-Acyl-sn-glycerol-3-phosphate acyltransferase (AGPAT1)
4. PA(20:0/22:6(4Z,7Z,10Z,13Z,16Z,19Z)) + Water => DG(20:0/22:6(4Z,7Z,10Z,13Z,16Z,19Z)/0:0) + Phosphate; catalysed by Phosphatidate phosphatase
5. DG(20:0/22:6(4Z,7Z,10Z,13Z,16Z,19Z)/0:0) + Gondoyl-CoA => TG(20:0/22:6(4Z,7Z,10Z,13Z,16Z,19Z)/20:1(11Z)) + Coenzyme A; catalysed by Diacylglycerol O-acyltransferase

Proteins:
Glycerol-3-phosphate dehydrogenase [NAD(+)], cytoplasmic (GPD1, Q5EA88)

Metabolites:
Coenzyme A; DG(20:0/22:6(4Z,7Z,10Z,13Z,16Z,19Z)/0:0); Dihydroxyacetone phosphate; Docosahexaenoyl-CoA; Eicosanoyl-CoA; Glycerol 3-phosphate; Gondoyl-CoA; Hydrogen Ion; LysoPA(20:0/0:0); NAD; NADH; PA(20:0/22:6(4Z,7Z,10Z,13Z,16Z,19Z)); Phosphate; TG(20:0/22:6(4Z,7Z,10Z,13Z,16Z,19Z)/20:1(11Z)); Water

References:
PMID 16305752, PMID 16276094, PMID 11860120, PMID 19393038, PMID 11827942, PMID 12077321

Pathway: De Novo Triacylglycerol Biosynthesis TG(20:0/22:6(4Z,7Z,10Z,13Z,16Z,19Z)/20:1(11Z)) (SMP0153035)